pcYeast (hongzhonglu/Unified_Yeast_GEMs_Database): Reactions with no subsystem (part 10 of 154)
Organism: Saccharomyces cerevisiae S288C
16594 reactions and 677 genes.

1009. degradation of YBR298C Peptide (YBR298C_subunit_degradation)
   798 H2O + 798 ATP + YBR298C_subunit => 798 H+ + 798 phosphate + 36 L-glutamate + 18 L-methionine + 56 L-alanine + 18 L-glutamine + 798 ADP + 26 L-aspartate + 49 L-glycine + 21 L-arginine + 25 L-asparagine + 44 L-serine + 18 L-cysteine + 3 L-histidine + 40 L-isoleucine + 21 L-proline + 32 L-threonine + 16 L-tryptophan + 26 L-tyrosine + 62 L-leucine + 36 L-lysine + 34 L-phenylalanine + 33 L-valine  (cytoplasm)
   Genes: Proteasome

1010. Ser GCT loading (Ser_GCT_loading_YHR011W)
   ATP + L-serine + tRNA Ser GCT AGC transcript ac4C 12 D 16 D 20 m22G 26 m5C 48 Y 55 m1A 58 CCA Gm 18 D 21 t6A 37 Um 44 m5U 54 splicing => AMP + diphosphate + Ser-tRNA(AGC)  (cytoplasm)
   Genes: DIA4 [YHR011W]

1011. biosynthesis of YBR299W Peptide (YBR299W_translation)
   2681 H2O + 1511 ATP + 1170 GTP + 4 Ala-tRNA(GCA) + 8 Ala-tRNA(GCC) + Ala-tRNA(GCG) + 12 Ala-tRNA(GCU) + 15 Arg-tRNA(AGA) + 6 Arg-tRNA(CGU) + 12 Asn-tRNA(AAC) + 17 Asn-tRNA(AAU) + 17 Asp-tRNA(GAC) + 28 Asp-tRNA(GAU) + 12 Gln-tRNA(CAA) + 5 Gln-tRNA(CAG) + 31 Glu-tRNA(GAA) + 12 Glu-tRNA(GAG) + 6 Gly-tRNA(GGC) + 2 Gly-tRNA(GGG) + 23 Gly-tRNA(GGU) + 6 His-tRNA(CAC) + 8 His-tRNA(CAU) + 5 Ile-tRNA(AUA) + 13 Ile-tRNA(AUC) + 17 Ile-tRNA(AUU) + 4 Leu-tRNA(CUA) + 4 Leu-tRNA(CUC) + 4 Leu-tRNA(CUG) + 5 Leu-tRNA(CUU) + 7 Leu-tRNA(UUA) + 14 Leu-tRNA(UUG) + 28 Lys-tRNA(AAA) + 18 Lys-tRNA(AAG) + Met1-tRNA(AUG1) + 7 Met2-tRNA(AUG) + 17 Phe-tRNA(UUC) + 25 Phe-tRNA(UUU) + 14 Pro-tRNA(CCA) + 4 Pro-tRNA(CCC) + 8 Pro-tRNA(CCU) + 4 Ser-tRNA(AGC) + 4 Ser-tRNA(UCA) + 8 Ser-tRNA(UCC) + 8 Ser-tRNA(UCG) + 11 Ser-tRNA(UCU) + 8 Thr-tRNA(ACA) + 10 Thr-tRNA(ACC) + 10 Thr-tRNA(ACU) + 20 Trp-tRNA(UGG) + 12 Tyr-tRNA(UAC) + 14 Tyr-tRNA(UAU) + Val-tRNA(GUA) + 5 Val-tRNA(GUC) + 3 Val-tRNA(GUG) + 14 Val-tRNA(GUU) + 4 Arg-tRNA(AGG) + Arg-tRNA(CGG) + Cys-tRNA(UGC) + 4 Cys-tRNA(UGU) + 6 Gly-tRNA(GGA) + 2 Pro-tRNA(CCG) + 9 Ser-tRNA(AGU) + 5 Thr-tRNA(ACG) => 2681 H+ + 2681 phosphate + 1511 ADP + 1170 GDP + 28 tRNA(AAA) + 12 tRNA(AAC) + 18 tRNA(AAG) + 17 tRNA(AAU) + 8 tRNA(ACA) + 10 tRNA(ACC) + 10 tRNA(ACU) + 15 tRNA(AGA) + 4 tRNA(AGC) + 5 tRNA(AUA) + 13 tRNA(AUC) + 7 tRNA(AUG) + tRNA(AUG1) + 17 tRNA(AUU) + 12 tRNA(CAA) + 6 tRNA(CAC) + 5 tRNA(CAG) + 8 tRNA(CAU) + 14 tRNA(CCA) + 4 tRNA(CCC) + 8 tRNA(CCU) + 6 tRNA(CGU) + 4 tRNA(CUA) + 4 tRNA(CUC) + 4 tRNA(CUG) + 5 tRNA(CUU) + 31 tRNA(GAA) + 17 tRNA(GAC) + 12 tRNA(GAG) + 28 tRNA(GAU) + 4 tRNA(GCA) + 8 tRNA(GCC) + tRNA(GCG) + 12 tRNA(GCU) + 6 tRNA(GGC) + 2 tRNA(GGG) + 23 tRNA(GGU) + tRNA(GUA) + 5 tRNA(GUC) + 3 tRNA(GUG) + 14 tRNA(GUU) + 12 tRNA(UAC) + 14 tRNA(UAU) + 4 tRNA(UCA) + 8 tRNA(UCC) + 8 tRNA(UCG) + 11 tRNA(UCU) + 20 tRNA(UGG) + 7 tRNA(UUA) + 17 tRNA(UUC) + 14 tRNA(UUG) + 25 tRNA(UUU) + 5 tRNA(ACG) + 4 tRNA(AGG) + 9 tRNA(AGU) + 2 tRNA(CCG) + tRNA(CGG) + 6 tRNA(GGA) + tRNA(UGC) + 4 tRNA(UGU) + YBR299W_peptide  (cytoplasm)
   Genes: Ribosome

1012. YBR299W folding (YBR299W_folding_cytoplasm)
   YBR299W_peptide => YBR299W_folding  (cytoplasm)

1013. YBR299W Misfolding (YBR299W_misfolding_cytoplasm)
   YBR299W_folding => YBR299W_misfolding  (cytoplasm)

1014. YBR299W refolding (YBR299W_refolding_cytoplasm)
   YBR299W_misfolding => YBR299W_folding  (cytoplasm)

1015. YBR299W complex formation from its foldings (YBR299W_complex_formation_cytoplasm)
   YBR299W_folding => YBR299W_complex  (cytoplasm)

1016. YBR299W complex degradation_cytoplasm (YBR299W_complex_degradation_cytoplasm)
   YBR299W_complex => YBR299W_subunit  (cytoplasm)

1017. degradation of YBR299W Peptide (YBR299W_subunit_degradation)
   759 H2O + 759 ATP + YBR299W_subunit => 759 H+ + 759 phosphate + 43 L-glutamate + 8 L-methionine + 25 L-alanine + 17 L-glutamine + 759 ADP + 45 L-aspartate + 37 L-glycine + 26 L-arginine + 29 L-asparagine + 44 L-serine + 5 L-cysteine + 14 L-histidine + 35 L-isoleucine + 28 L-proline + 33 L-threonine + 20 L-tryptophan + 26 L-tyrosine + 38 L-leucine + 46 L-lysine + 42 L-phenylalanine + 23 L-valine  (cytoplasm)
   Genes: Proteasome

1018. Ser TGA UCA loading (Ser_TGA_TGA_loading_YHR011WUCA_)
   ATP + L-serine + tRNA Ser TGA UCA transcript ac4C 12 D 16 D 20 m22G 26 Y 39 m5C 48 Y 55 CCA Gm 18 D 21 m3C 32 i6A 37 Um 44 m5U 54 => AMP + diphosphate + Ser-tRNA(UCA)  (cytoplasm)
   Genes: DIA4 [YHR011W]

1019. biosynthesis of YCL004W Peptide (YCL004W_translation)
   2196 H2O + 1152 ATP + 1044 GTP + 10 Ala-tRNA(GCA) + 6 Ala-tRNA(GCC) + 3 Ala-tRNA(GCG) + 10 Ala-tRNA(GCU) + 15 Arg-tRNA(AGA) + 3 Arg-tRNA(CGU) + 13 Asn-tRNA(AAC) + 19 Asn-tRNA(AAU) + 6 Asp-tRNA(GAC) + 16 Asp-tRNA(GAU) + 18 Gln-tRNA(CAA) + 6 Gln-tRNA(CAG) + 12 Glu-tRNA(GAA) + 7 Glu-tRNA(GAG) + 9 Gly-tRNA(GGC) + 2 Gly-tRNA(GGG) + 9 Gly-tRNA(GGU) + His-tRNA(CAC) + 7 His-tRNA(CAU) + 13 Ile-tRNA(AUA) + 7 Ile-tRNA(AUC) + 13 Ile-tRNA(AUU) + 7 Leu-tRNA(CUA) + 8 Leu-tRNA(CUC) + 5 Leu-tRNA(CUG) + 9 Leu-tRNA(CUU) + 20 Leu-tRNA(UUA) + 15 Leu-tRNA(UUG) + 31 Lys-tRNA(AAA) + 11 Lys-tRNA(AAG) + Met1-tRNA(AUG1) + 4 Met2-tRNA(AUG) + 10 Phe-tRNA(UUC) + 16 Phe-tRNA(UUU) + 8 Pro-tRNA(CCA) + 6 Pro-tRNA(CCC) + 8 Pro-tRNA(CCU) + 4 Ser-tRNA(AGC) + 11 Ser-tRNA(UCA) + 13 Ser-tRNA(UCC) + 6 Ser-tRNA(UCG) + 12 Ser-tRNA(UCU) + 10 Thr-tRNA(ACA) + 4 Thr-tRNA(ACC) + 12 Thr-tRNA(ACU) + 7 Trp-tRNA(UGG) + 10 Tyr-tRNA(UAC) + 15 Tyr-tRNA(UAU) + 7 Val-tRNA(GUA) + 3 Val-tRNA(GUC) + 4 Val-tRNA(GUG) + 7 Val-tRNA(GUU) + 5 Arg-tRNA(AGG) + 3 Cys-tRNA(UGC) + 2 Cys-tRNA(UGU) + 4 Gly-tRNA(GGA) + 4 Pro-tRNA(CCG) + 3 Ser-tRNA(AGU) + 8 Thr-tRNA(ACG) + 3 Arg-tRNA(CGA) => 2196 H+ + 2196 phosphate + 1152 ADP + 1044 GDP + 31 tRNA(AAA) + 13 tRNA(AAC) + 11 tRNA(AAG) + 19 tRNA(AAU) + 10 tRNA(ACA) + 4 tRNA(ACC) + 12 tRNA(ACU) + 15 tRNA(AGA) + 4 tRNA(AGC) + 13 tRNA(AUA) + 7 tRNA(AUC) + 4 tRNA(AUG) + tRNA(AUG1) + 13 tRNA(AUU) + 18 tRNA(CAA) + tRNA(CAC) + 6 tRNA(CAG) + 7 tRNA(CAU) + 8 tRNA(CCA) + 6 tRNA(CCC) + 8 tRNA(CCU) + 3 tRNA(CGU) + 7 tRNA(CUA) + 8 tRNA(CUC) + 5 tRNA(CUG) + 9 tRNA(CUU) + 12 tRNA(GAA) + 6 tRNA(GAC) + 7 tRNA(GAG) + 16 tRNA(GAU) + 10 tRNA(GCA) + 6 tRNA(GCC) + 3 tRNA(GCG) + 10 tRNA(GCU) + 9 tRNA(GGC) + 2 tRNA(GGG) + 9 tRNA(GGU) + 7 tRNA(GUA) + 3 tRNA(GUC) + 4 tRNA(GUG) + 7 tRNA(GUU) + 10 tRNA(UAC) + 15 tRNA(UAU) + 11 tRNA(UCA) + 13 tRNA(UCC) + 6 tRNA(UCG) + 12 tRNA(UCU) + 7 tRNA(UGG) + 20 tRNA(UUA) + 10 tRNA(UUC) + 15 tRNA(UUG) + 16 tRNA(UUU) + 8 tRNA(ACG) + 5 tRNA(AGG) + 3 tRNA(AGU) + 4 tRNA(CCG) + 4 tRNA(GGA) + 3 tRNA(UGC) + 2 tRNA(UGU) + 3 tRNA(CGA) + YCL004W_peptide  (cytoplasm)
   Genes: Ribosome

1020. biosynthesis of YCL009C Peptide (YCL009C_translation)
   1298 H2O + 678 ATP + 620 GTP + 5 Ala-tRNA(GCA) + 11 Ala-tRNA(GCC) + 3 Ala-tRNA(GCG) + 6 Ala-tRNA(GCU) + 13 Arg-tRNA(AGA) + 4 Arg-tRNA(CGU) + 10 Asn-tRNA(AAC) + 3 Asn-tRNA(AAU) + 10 Asp-tRNA(GAC) + 3 Asp-tRNA(GAU) + 10 Gln-tRNA(CAA) + 2 Gln-tRNA(CAG) + 14 Glu-tRNA(GAA) + 9 Glu-tRNA(GAG) + 4 Gly-tRNA(GGC) + Gly-tRNA(GGG) + 7 Gly-tRNA(GGU) + 8 His-tRNA(CAC) + 2 His-tRNA(CAU) + 12 Ile-tRNA(AUC) + 4 Ile-tRNA(AUU) + 9 Leu-tRNA(CUA) + Leu-tRNA(CUG) + 3 Leu-tRNA(UUA) + 21 Leu-tRNA(UUG) + 4 Lys-tRNA(AAA) + 6 Lys-tRNA(AAG) + Met1-tRNA(AUG1) + 6 Met2-tRNA(AUG) + 4 Phe-tRNA(UUC) + 2 Phe-tRNA(UUU) + 5 Pro-tRNA(CCA) + 6 Pro-tRNA(CCC) + 6 Pro-tRNA(CCU) + 6 Ser-tRNA(AGC) + 2 Ser-tRNA(UCA) + 8 Ser-tRNA(UCC) + 5 Ser-tRNA(UCG) + 6 Ser-tRNA(UCU) + 6 Thr-tRNA(ACA) + 9 Thr-tRNA(ACC) + 4 Thr-tRNA(ACU) + Trp-tRNA(UGG) + 4 Tyr-tRNA(UAC) + Tyr-tRNA(UAU) + 2 Val-tRNA(GUA) + 15 Val-tRNA(GUC) + 6 Val-tRNA(GUG) + 3 Val-tRNA(GUU) + 2 Arg-tRNA(AGG) + 2 Arg-tRNA(CGC) + 2 Cys-tRNA(UGC) + 4 Cys-tRNA(UGU) + Gly-tRNA(GGA) + 4 Ser-tRNA(AGU) + Thr-tRNA(ACG) => 1298 H+ + 1298 phosphate + 678 ADP + 620 GDP + 4 tRNA(AAA) + 10 tRNA(AAC) + 6 tRNA(AAG) + 3 tRNA(AAU) + 6 tRNA(ACA) + 9 tRNA(ACC) + 4 tRNA(ACU) + 13 tRNA(AGA) + 6 tRNA(AGC) + 12 tRNA(AUC) + 6 tRNA(AUG) + tRNA(AUG1) + 4 tRNA(AUU) + 10 tRNA(CAA) + 8 tRNA(CAC) + 2 tRNA(CAG) + 2 tRNA(CAU) + 5 tRNA(CCA) + 6 tRNA(CCC) + 6 tRNA(CCU) + 4 tRNA(CGU) + 9 tRNA(CUA) + tRNA(CUG) + 14 tRNA(GAA) + 10 tRNA(GAC) + 9 tRNA(GAG) + 3 tRNA(GAU) + 5 tRNA(GCA) + 11 tRNA(GCC) + 3 tRNA(GCG) + 6 tRNA(GCU) + 4 tRNA(GGC) + tRNA(GGG) + 7 tRNA(GGU) + 2 tRNA(GUA) + 15 tRNA(GUC) + 6 tRNA(GUG) + 3 tRNA(GUU) + 4 tRNA(UAC) + tRNA(UAU) + 2 tRNA(UCA) + 8 tRNA(UCC) + 5 tRNA(UCG) + 6 tRNA(UCU) + tRNA(UGG) + 3 tRNA(UUA) + 4 tRNA(UUC) + 21 tRNA(UUG) + 2 tRNA(UUU) + tRNA(ACG) + 2 tRNA(AGG) + 4 tRNA(AGU) + 2 tRNA(CGC) + tRNA(GGA) + 2 tRNA(UGC) + 4 tRNA(UGU) + YCL009C_peptide  (cytoplasm)
   Genes: Ribosome

1021. biosynthesis of YCL018W Peptide (YCL018W_translation)
   1524 H2O + 794 ATP + 730 GTP + 5 Ala-tRNA(GCA) + 16 Ala-tRNA(GCC) + 2 Ala-tRNA(GCG) + 14 Ala-tRNA(GCU) + 9 Arg-tRNA(AGA) + 2 Arg-tRNA(CGU) + 9 Asn-tRNA(AAC) + 5 Asn-tRNA(AAU) + 6 Asp-tRNA(GAC) + 17 Asp-tRNA(GAU) + 9 Gln-tRNA(CAA) + 20 Glu-tRNA(GAA) + 3 Glu-tRNA(GAG) + 28 Gly-tRNA(GGU) + 3 His-tRNA(CAC) + 3 His-tRNA(CAU) + Ile-tRNA(AUA) + 16 Ile-tRNA(AUC) + 8 Ile-tRNA(AUU) + 4 Leu-tRNA(CUA) + Leu-tRNA(CUG) + 5 Leu-tRNA(CUU) + 9 Leu-tRNA(UUA) + 21 Leu-tRNA(UUG) + 10 Lys-tRNA(AAA) + 18 Lys-tRNA(AAG) + Met1-tRNA(AUG1) + 6 Met2-tRNA(AUG) + 5 Phe-tRNA(UUC) + 5 Phe-tRNA(UUU) + 16 Pro-tRNA(CCA) + 7 Pro-tRNA(CCU) + Ser-tRNA(AGC) + 2 Ser-tRNA(UCA) + 9 Ser-tRNA(UCC) + 10 Ser-tRNA(UCU) + 4 Thr-tRNA(ACA) + 8 Thr-tRNA(ACC) + 4 Thr-tRNA(ACU) + 4 Trp-tRNA(UGG) + 4 Tyr-tRNA(UAC) + 7 Val-tRNA(GUC) + 4 Val-tRNA(GUG) + 17 Val-tRNA(GUU) + Cys-tRNA(UGC) + Cys-tRNA(UGU) + Gly-tRNA(GGA) + 3 Ser-tRNA(AGU) => 1524 H+ + 1524 phosphate + 794 ADP + 730 GDP + 10 tRNA(AAA) + 9 tRNA(AAC) + 18 tRNA(AAG) + 5 tRNA(AAU) + 4 tRNA(ACA) + 8 tRNA(ACC) + 4 tRNA(ACU) + 9 tRNA(AGA) + tRNA(AGC) + tRNA(AUA) + 16 tRNA(AUC) + 6 tRNA(AUG) + tRNA(AUG1) + 8 tRNA(AUU) + 9 tRNA(CAA) + 3 tRNA(CAC) + 3 tRNA(CAU) + 16 tRNA(CCA) + 7 tRNA(CCU) + 2 tRNA(CGU) + 4 tRNA(CUA) + tRNA(CUG) + 5 tRNA(CUU) + 20 tRNA(GAA) + 6 tRNA(GAC) + 3 tRNA(GAG) + 17 tRNA(GAU) + 5 tRNA(GCA) + 16 tRNA(GCC) + 2 tRNA(GCG) + 14 tRNA(GCU) + 28 tRNA(GGU) + 7 tRNA(GUC) + 4 tRNA(GUG) + 17 tRNA(GUU) + 4 tRNA(UAC) + 2 tRNA(UCA) + 9 tRNA(UCC) + 10 tRNA(UCU) + 4 tRNA(UGG) + 9 tRNA(UUA) + 5 tRNA(UUC) + 21 tRNA(UUG) + 5 tRNA(UUU) + 3 tRNA(AGU) + tRNA(GGA) + tRNA(UGC) + tRNA(UGU) + YCL018W_peptide  (cytoplasm)
   Genes: Ribosome

1022. YCL018W folding (YCL018W_folding_cytoplasm)
   YCL018W_peptide => YCL018W_folding  (cytoplasm)

1023. YCL018W Misfolding (YCL018W_misfolding_cytoplasm)
   YCL018W_folding => YCL018W_misfolding  (cytoplasm)

1024. YCL018W refolding (YCL018W_refolding_cytoplasm)
   YCL018W_misfolding => YCL018W_folding  (cytoplasm)

1025. YCL018W complex formation from its foldings (YCL018W_complex_formation_cytoplasm)
   YCL018W_folding => YCL018W_complex  (cytoplasm)

1026. YCL018W complex degradation_cytoplasm (YCL018W_complex_degradation_cytoplasm)
   YCL018W_complex => YCL018W_subunit  (cytoplasm)

1027. degradation of YCL018W Peptide (YCL018W_subunit_degradation)
   473 H2O + 473 ATP + YCL018W_subunit => 473 H+ + 473 phosphate + 23 L-glutamate + 7 L-methionine + 37 L-alanine + 9 L-glutamine + 473 ADP + 23 L-aspartate + 29 L-glycine + 11 L-arginine + 14 L-asparagine + 25 L-serine + 2 L-cysteine + 6 L-histidine + 25 L-isoleucine + 23 L-proline + 16 L-threonine + 4 L-tryptophan + 4 L-tyrosine + 40 L-leucine + 28 L-lysine + 10 L-phenylalanine + 28 L-valine  (cytoplasm)
   Genes: Proteasome

1028. Ser TGA UCG loading (Ser_TGA_TGA_loading_YHR011WUCG_)
   ATP + L-serine + tRNA Ser TGA UCG transcript ac4C 12 D 16 D 20 m22G 26 Y 39 m5C 48 Y 55 CCA Gm 18 D 21 m3C 32 i6A 37 Um 44 m5U 54 => AMP + diphosphate + Ser-tRNA(UCG)  (cytoplasm)
   Genes: DIA4 [YHR011W]

1029. biosynthesis of YCL025C Peptide (YCL025C_translation)
   2574 H2O + 1306 ATP + 1268 GTP + 14 Ala-tRNA(GCA) + 21 Ala-tRNA(GCC) + 6 Ala-tRNA(GCG) + 22 Ala-tRNA(GCU) + 13 Arg-tRNA(AGA) + 6 Arg-tRNA(CGU) + 11 Asn-tRNA(AAC) + 11 Asn-tRNA(AAU) + 10 Asp-tRNA(GAC) + 15 Asp-tRNA(GAU) + 16 Gln-tRNA(CAA) + 7 Gln-tRNA(CAG) + 26 Glu-tRNA(GAA) + 3 Glu-tRNA(GAG) + 6 Gly-tRNA(GGC) + 5 Gly-tRNA(GGG) + 41 Gly-tRNA(GGU) + 4 His-tRNA(CAC) + 9 His-tRNA(CAU) + 2 Ile-tRNA(AUA) + 16 Ile-tRNA(AUC) + 34 Ile-tRNA(AUU) + 9 Leu-tRNA(CUA) + 9 Leu-tRNA(CUG) + 10 Leu-tRNA(CUU) + 11 Leu-tRNA(UUA) + 21 Leu-tRNA(UUG) + 16 Lys-tRNA(AAA) + 11 Lys-tRNA(AAG) + Met1-tRNA(AUG1) + 14 Met2-tRNA(AUG) + 25 Phe-tRNA(UUC) + 15 Phe-tRNA(UUU) + 10 Pro-tRNA(CCA) + 3 Pro-tRNA(CCC) + 6 Pro-tRNA(CCU) + Ser-tRNA(AGC) + 3 Ser-tRNA(UCA) + 15 Ser-tRNA(UCC) + 8 Ser-tRNA(UCG) + 16 Ser-tRNA(UCU) + 7 Thr-tRNA(ACA) + 6 Thr-tRNA(ACC) + 13 Thr-tRNA(ACU) + 12 Trp-tRNA(UGG) + 15 Tyr-tRNA(UAC) + 10 Tyr-tRNA(UAU) + Val-tRNA(GUA) + 12 Val-tRNA(GUC) + 11 Val-tRNA(GUG) + 14 Val-tRNA(GUU) + 5 Arg-tRNA(AGG) + 2 Cys-tRNA(UGC) + 9 Cys-tRNA(UGU) + 4 Gly-tRNA(GGA) + 2 Pro-tRNA(CCG) + 4 Ser-tRNA(AGU) + 4 Thr-tRNA(ACG) => 2574 H+ + 2574 phosphate + 1306 ADP + 1268 GDP + 16 tRNA(AAA) + 11 tRNA(AAC) + 11 tRNA(AAG) + 11 tRNA(AAU) + 7 tRNA(ACA) + 6 tRNA(ACC) + 13 tRNA(ACU) + 13 tRNA(AGA) + tRNA(AGC) + 2 tRNA(AUA) + 16 tRNA(AUC) + 14 tRNA(AUG) + tRNA(AUG1) + 34 tRNA(AUU) + 16 tRNA(CAA) + 4 tRNA(CAC) + 7 tRNA(CAG) + 9 tRNA(CAU) + 10 tRNA(CCA) + 3 tRNA(CCC) + 6 tRNA(CCU) + 6 tRNA(CGU) + 9 tRNA(CUA) + 9 tRNA(CUG) + 10 tRNA(CUU) + 26 tRNA(GAA) + 10 tRNA(GAC) + 3 tRNA(GAG) + 15 tRNA(GAU) + 14 tRNA(GCA) + 21 tRNA(GCC) + 6 tRNA(GCG) + 22 tRNA(GCU) + 6 tRNA(GGC) + 5 tRNA(GGG) + 41 tRNA(GGU) + tRNA(GUA) + 12 tRNA(GUC) + 11 tRNA(GUG) + 14 tRNA(GUU) + 15 tRNA(UAC) + 10 tRNA(UAU) + 3 tRNA(UCA) + 15 tRNA(UCC) + 8 tRNA(UCG) + 16 tRNA(UCU) + 12 tRNA(UGG) + 11 tRNA(UUA) + 25 tRNA(UUC) + 21 tRNA(UUG) + 15 tRNA(UUU) + 4 tRNA(ACG) + 5 tRNA(AGG) + 4 tRNA(AGU) + 2 tRNA(CCG) + 4 tRNA(GGA) + 2 tRNA(UGC) + 9 tRNA(UGU) + YCL025C_peptide  (cytoplasm)
   Genes: Ribosome

1030. YCL025C folding (YCL025C_folding_cytoplasm)
   YCL025C_peptide => YCL025C_folding  (cytoplasm)

1031. YCL025C Misfolding (YCL025C_misfolding_cytoplasm)
   YCL025C_folding => YCL025C_misfolding  (cytoplasm)

1032. YCL025C refolding (YCL025C_refolding_cytoplasm)
   YCL025C_misfolding => YCL025C_folding  (cytoplasm)

1033. YCL025C complex formation from its foldings (YCL025C_complex_formation_cytoplasm)
   YCL025C_folding => YCL025C_complex  (cytoplasm)

1034. YCL025C complex degradation_cytoplasm (YCL025C_complex_degradation_cytoplasm)
   YCL025C_complex => YCL025C_subunit  (cytoplasm)

1035. degradation of YCL025C Peptide (YCL025C_subunit_degradation)
   822 H2O + 822 ATP + YCL025C_subunit => 822 H+ + 822 phosphate + 29 L-glutamate + 15 L-methionine + 63 L-alanine + 23 L-glutamine + 822 ADP + 25 L-aspartate + 56 L-glycine + 24 L-arginine + 22 L-asparagine + 47 L-serine + 11 L-cysteine + 13 L-histidine + 52 L-isoleucine + 21 L-proline + 30 L-threonine + 12 L-tryptophan + 25 L-tyrosine + 60 L-leucine + 27 L-lysine + 40 L-phenylalanine + 38 L-valine  (cytoplasm)
   Genes: Proteasome

1036. threonylcarbamoyladenylate synthase (TC_AMP)
   ATP + bicarbonate + L-threonine => H2O + diphosphate + TC-AMP  (cytoplasm)

1037. tRNA_Ile_AAT_AUU_t6A_37
   H2O + ATP + TC-AMP + tRNA Ile AAT AUU transcript m1G 9 D 16 D 17 D 20 D 47 m5C 48 Y 55 m1A 58 CCA m2G 10 D 21 I 34 => H+ + phosphate + AMP + ADP + tRNA Ile AAT AUU transcript m1G 9 D 16 D 17 D 20 D 47 m5C 48 Y 55 m1A 58 CCA m2G 10 D 21 I 34 t6A 37  (cytoplasm)

1038. tRNA_Ile_AAT_AUU_m5U_54
   S-adenosyl-L-methionine + tRNA Ile AAT AUU transcript m1G 9 D 16 D 17 D 20 D 47 m5C 48 Y 55 m1A 58 CCA m2G 10 D 21 I 34 t6A 37 => H+ + S-adenosyl-L-homocysteine + tRNA Ile AAT AUU transcript m1G 9 D 16 D 17 D 20 D 47 m5C 48 Y 55 m1A 58 CCA m2G 10 D 21 I 34 t6A 37 m5U 54  (cytoplasm)

1039. tRNA_Ile_AAT_AUC_t6A_37
   H2O + ATP + TC-AMP + tRNA Ile AAT AUC transcript m1G 9 D 16 D 17 D 20 D 47 m5C 48 Y 55 m1A 58 CCA m2G 10 D 21 I 34 => H+ + phosphate + AMP + ADP + tRNA Ile AAT AUC transcript m1G 9 D 16 D 17 D 20 D 47 m5C 48 Y 55 m1A 58 CCA m2G 10 D 21 I 34 t6A 37  (cytoplasm)

1040. tRNA_Ile_AAT_AUC_m5U_54
   S-adenosyl-L-methionine + tRNA Ile AAT AUC transcript m1G 9 D 16 D 17 D 20 D 47 m5C 48 Y 55 m1A 58 CCA m2G 10 D 21 I 34 t6A 37 => H+ + S-adenosyl-L-homocysteine + tRNA Ile AAT AUC transcript m1G 9 D 16 D 17 D 20 D 47 m5C 48 Y 55 m1A 58 CCA m2G 10 D 21 I 34 t6A 37 m5U 54  (cytoplasm)

1041. tRNA_Ile_TAT_AUA_t6A_37
   H2O + ATP + TC-AMP + tRNA Ile TAT AUA transcript D 20 Y 27 Y 34 Y 36 m7G 46 D 47 m5C 48 Y 55 m1A 58 Y 67 CCA m2G 10 D 21 => H+ + phosphate + AMP + ADP + tRNA Ile TAT AUA transcript D 20 Y 27 Y 34 Y 36 m7G 46 D 47 m5C 48 Y 55 m1A 58 Y 67 CCA m2G 10 D 21 t6A 37  (cytoplasm)

1042. tRNA_Ile_TAT_AUA_m5U_54
   S-adenosyl-L-methionine + tRNA Ile TAT AUA transcript D 20 Y 27 Y 34 Y 36 m7G 46 D 47 m5C 48 Y 55 m1A 58 Y 67 CCA m2G 10 D 21 t6A 37 => H+ + S-adenosyl-L-homocysteine + tRNA Ile TAT AUA transcript D 20 Y 27 Y 34 Y 36 m7G 46 D 47 m5C 48 Y 55 m1A 58 Y 67 CCA m2G 10 D 21 t6A 37 m5U 54  (cytoplasm)

1043. tRNA_Ile_TAT splicing (tRNA_Ile_TAT_splicing)
   NAD + tRNA Ile TAT AUA transcript D 20 Y 27 Y 34 Y 36 m7G 46 D 47 m5C 48 Y 55 m1A 58 Y 67 CCA m2G 10 D 21 t6A 37 m5U 54 => AMP + 17 ATP + diphosphate + 11 GTP + 15 CTP + 16 UTP + Arr GT p + tRNA Ile TAT AUA transcript D 20 Y 27 Y 34 Y 36 m7G 46 D 47 m5C 48 Y 55 m1A 58 Y 67 CCA m2G 10 D 21 t6A 37 m5U 54 splicing  (cytoplasm)

1044. tRNA_Gly_TCC adding CCA to the tRNA (tRNA_Gly_TCC_adding_CCA)
   ATP + 2 CTP + tRNA Gly TCC GGG transcript Y 13 D 16 D 20 Y 55 => 3 diphosphate + tRNA Gly TCC GGG transcript Y 13 D 16 D 20 Y 55 CCA  (cytoplasm)

1045. tRNA_Gly_TCC_GGG_D_21
   H+ + NADPH + tRNA Gly TCC GGG transcript Y 13 D 16 D 20 Y 55 CCA => NADP(+) + tRNA Gly TCC GGG transcript Y 13 D 16 D 20 Y 55 CCA D 21  (cytoplasm)

1046. tRNA_Gly_TCC_GGG_m5U_54
   S-adenosyl-L-methionine + tRNA Gly TCC GGG transcript Y 13 D 16 D 20 Y 55 CCA D 21 => H+ + S-adenosyl-L-homocysteine + tRNA Gly TCC GGG transcript Y 13 D 16 D 20 Y 55 CCA D 21 m5U 54  (cytoplasm)

1047. tRNA_His_GTG adding CCA to the tRNA (tRNA_His_GTG_adding_CCA)
   ATP + 2 CTP + tRNA His GTG CAU transcript Y 13 D 16 D 20 m5C 49 Y 55 => 3 diphosphate + tRNA His GTG CAU transcript Y 13 D 16 D 20 m5C 49 Y 55 CCA  (cytoplasm)

1048. tRNA His GTG CAU App -1 (tRNA_His_GTG_CAU_App__1)
   ATP + tRNA His GTG CAU transcript Y 13 D 16 D 20 m5C 49 Y 55 CCA => diphosphate + tRNA His GTG CAU transcript Y 13 D 16 D 20 m5C 49 Y 55 CCA App -1  (cytoplasm)

1049. tRNA His GTG CAU p -1 (tRNA_His_GTG_CAU_p__1)
   GTP + tRNA His GTG CAU transcript Y 13 D 16 D 20 m5C 49 Y 55 CCA App -1 => AMP + tRNA His GTG CAU transcript Y 13 D 16 D 20 m5C 49 Y 55 CCA App -1 p -1  (cytoplasm)

1050. tRNA_His_GTG_CAU_Am_4
   S-adenosyl-L-methionine + tRNA His GTG CAU transcript Y 13 D 16 D 20 m5C 49 Y 55 CCA App -1 p -1 => H+ + S-adenosyl-L-homocysteine + tRNA His GTG CAU transcript Y 13 D 16 D 20 m5C 49 Y 55 CCA App -1 p -1 Am 4  (cytoplasm)

1051. tRNA_His_GTG_CAU_Gm_18
   S-adenosyl-L-methionine + tRNA His GTG CAU transcript Y 13 D 16 D 20 m5C 49 Y 55 CCA App -1 p -1 Am 4 => H+ + S-adenosyl-L-homocysteine + tRNA His GTG CAU transcript Y 13 D 16 D 20 m5C 49 Y 55 CCA App -1 p -1 Am 4 Gm 18  (cytoplasm)

1052. tRNA_His_GTG_CAU_D_21
   H+ + NADPH + tRNA His GTG CAU transcript Y 13 D 16 D 20 m5C 49 Y 55 CCA App -1 p -1 Am 4 Gm 18 => NADP(+) + tRNA His GTG CAU transcript Y 13 D 16 D 20 m5C 49 Y 55 CCA App -1 p -1 Am 4 Gm 18 D 21  (cytoplasm)

1053. tRNA_His_GTG_CAU_Y_32
   tRNA His GTG CAU transcript Y 13 D 16 D 20 m5C 49 Y 55 CCA App -1 p -1 Am 4 Gm 18 D 21 => tRNA His GTG CAU transcript Y 13 D 16 D 20 m5C 49 Y 55 CCA App -1 p -1 Am 4 Gm 18 D 21 Y 32  (cytoplasm)

1054. tRNA_His_GTG_CAU_m1G_37
   S-adenosyl-L-methionine + tRNA His GTG CAU transcript Y 13 D 16 D 20 m5C 49 Y 55 CCA App -1 p -1 Am 4 Gm 18 D 21 Y 32 => H+ + S-adenosyl-L-homocysteine + tRNA His GTG CAU transcript Y 13 D 16 D 20 m5C 49 Y 55 CCA App -1 p -1 Am 4 Gm 18 D 21 Y 32 m1G 37  (cytoplasm)

1055. tRNA_His_GTG_CAU_m5U_54
   S-adenosyl-L-methionine + tRNA His GTG CAU transcript Y 13 D 16 D 20 m5C 49 Y 55 CCA App -1 p -1 Am 4 Gm 18 D 21 Y 32 m1G 37 => H+ + S-adenosyl-L-homocysteine + tRNA His GTG CAU transcript Y 13 D 16 D 20 m5C 49 Y 55 CCA App -1 p -1 Am 4 Gm 18 D 21 Y 32 m1G 37 m5U 54  (cytoplasm)

1056. tRNA_His_GTG adding CCA to the tRNA (tRNA_His_GTG_adding_CCA)
   ATP + 2 CTP + tRNA His GTG CAC transcript Y 13 D 16 D 20 m5C 49 Y 55 => 3 diphosphate + tRNA His GTG CAC transcript Y 13 D 16 D 20 m5C 49 Y 55 CCA  (cytoplasm)

1057. tRNA His GTG CAC App -1 (tRNA_His_GTG_CAC_App__1)
   ATP + tRNA His GTG CAC transcript Y 13 D 16 D 20 m5C 49 Y 55 CCA => diphosphate + tRNA His GTG CAC transcript Y 13 D 16 D 20 m5C 49 Y 55 CCA App -1  (cytoplasm)

1058. tRNA His GTG CAC p -1 (tRNA_His_GTG_CAC_p__1)
   GTP + tRNA His GTG CAC transcript Y 13 D 16 D 20 m5C 49 Y 55 CCA App -1 => AMP + tRNA His GTG CAC transcript Y 13 D 16 D 20 m5C 49 Y 55 CCA App -1 p -1  (cytoplasm)

1059. tRNA_His_GTG_CAC_Am_4
   S-adenosyl-L-methionine + tRNA His GTG CAC transcript Y 13 D 16 D 20 m5C 49 Y 55 CCA App -1 p -1 => H+ + S-adenosyl-L-homocysteine + tRNA His GTG CAC transcript Y 13 D 16 D 20 m5C 49 Y 55 CCA App -1 p -1 Am 4  (cytoplasm)

1060. tRNA_His_GTG_CAC_Gm_18
   S-adenosyl-L-methionine + tRNA His GTG CAC transcript Y 13 D 16 D 20 m5C 49 Y 55 CCA App -1 p -1 Am 4 => H+ + S-adenosyl-L-homocysteine + tRNA His GTG CAC transcript Y 13 D 16 D 20 m5C 49 Y 55 CCA App -1 p -1 Am 4 Gm 18  (cytoplasm)

1061. tRNA_His_GTG_CAC_D_21
   H+ + NADPH + tRNA His GTG CAC transcript Y 13 D 16 D 20 m5C 49 Y 55 CCA App -1 p -1 Am 4 Gm 18 => NADP(+) + tRNA His GTG CAC transcript Y 13 D 16 D 20 m5C 49 Y 55 CCA App -1 p -1 Am 4 Gm 18 D 21  (cytoplasm)

1062. tRNA_His_GTG_CAC_Y_32
   tRNA His GTG CAC transcript Y 13 D 16 D 20 m5C 49 Y 55 CCA App -1 p -1 Am 4 Gm 18 D 21 => tRNA His GTG CAC transcript Y 13 D 16 D 20 m5C 49 Y 55 CCA App -1 p -1 Am 4 Gm 18 D 21 Y 32  (cytoplasm)

1063. tRNA_His_GTG_CAC_m1G_37
   S-adenosyl-L-methionine + tRNA His GTG CAC transcript Y 13 D 16 D 20 m5C 49 Y 55 CCA App -1 p -1 Am 4 Gm 18 D 21 Y 32 => H+ + S-adenosyl-L-homocysteine + tRNA His GTG CAC transcript Y 13 D 16 D 20 m5C 49 Y 55 CCA App -1 p -1 Am 4 Gm 18 D 21 Y 32 m1G 37  (cytoplasm)

1064. tRNA_His_GTG_CAC_m5U_54
   S-adenosyl-L-methionine + tRNA His GTG CAC transcript Y 13 D 16 D 20 m5C 49 Y 55 CCA App -1 p -1 Am 4 Gm 18 D 21 Y 32 m1G 37 => H+ + S-adenosyl-L-homocysteine + tRNA His GTG CAC transcript Y 13 D 16 D 20 m5C 49 Y 55 CCA App -1 p -1 Am 4 Gm 18 D 21 Y 32 m1G 37 m5U 54  (cytoplasm)

1065. tRNA_Ile_AAT adding CCA to the tRNA (tRNA_Ile_AAT_adding_CCA)
   ATP + 2 CTP + tRNA Ile AAT AUU transcript m1G 9 D 16 D 17 D 20 D 47 m5C 48 Y 55 m1A 58 => 3 diphosphate + tRNA Ile AAT AUU transcript m1G 9 D 16 D 17 D 20 D 47 m5C 48 Y 55 m1A 58 CCA  (cytoplasm)

1066. tRNA_Ile_AAT_AUU_m2G_10
   S-adenosyl-L-methionine + tRNA Ile AAT AUU transcript m1G 9 D 16 D 17 D 20 D 47 m5C 48 Y 55 m1A 58 CCA => H+ + S-adenosyl-L-homocysteine + tRNA Ile AAT AUU transcript m1G 9 D 16 D 17 D 20 D 47 m5C 48 Y 55 m1A 58 CCA m2G 10  (cytoplasm)

1067. tRNA_Ile_AAT_AUU_D_21
   H+ + NADPH + tRNA Ile AAT AUU transcript m1G 9 D 16 D 17 D 20 D 47 m5C 48 Y 55 m1A 58 CCA m2G 10 => NADP(+) + tRNA Ile AAT AUU transcript m1G 9 D 16 D 17 D 20 D 47 m5C 48 Y 55 m1A 58 CCA m2G 10 D 21  (cytoplasm)

1068. tRNA_Ile_AAT_AUU_I_34
   H+ + H2O + tRNA Ile AAT AUU transcript m1G 9 D 16 D 17 D 20 D 47 m5C 48 Y 55 m1A 58 CCA m2G 10 D 21 => ammonium + tRNA Ile AAT AUU transcript m1G 9 D 16 D 17 D 20 D 47 m5C 48 Y 55 m1A 58 CCA m2G 10 D 21 I 34  (cytoplasm)

1069. tRNA_Ile_AAT adding CCA to the tRNA (tRNA_Ile_AAT_adding_CCA)
   ATP + 2 CTP + tRNA Ile AAT AUC transcript m1G 9 D 16 D 17 D 20 D 47 m5C 48 Y 55 m1A 58 => 3 diphosphate + tRNA Ile AAT AUC transcript m1G 9 D 16 D 17 D 20 D 47 m5C 48 Y 55 m1A 58 CCA  (cytoplasm)

1070. tRNA_Ile_AAT_AUC_m2G_10
   S-adenosyl-L-methionine + tRNA Ile AAT AUC transcript m1G 9 D 16 D 17 D 20 D 47 m5C 48 Y 55 m1A 58 CCA => H+ + S-adenosyl-L-homocysteine + tRNA Ile AAT AUC transcript m1G 9 D 16 D 17 D 20 D 47 m5C 48 Y 55 m1A 58 CCA m2G 10  (cytoplasm)

1071. tRNA_Ile_AAT_AUC_D_21
   H+ + NADPH + tRNA Ile AAT AUC transcript m1G 9 D 16 D 17 D 20 D 47 m5C 48 Y 55 m1A 58 CCA m2G 10 => NADP(+) + tRNA Ile AAT AUC transcript m1G 9 D 16 D 17 D 20 D 47 m5C 48 Y 55 m1A 58 CCA m2G 10 D 21  (cytoplasm)

1072. tRNA_Ile_AAT_AUC_I_34
   H+ + H2O + tRNA Ile AAT AUC transcript m1G 9 D 16 D 17 D 20 D 47 m5C 48 Y 55 m1A 58 CCA m2G 10 D 21 => ammonium + tRNA Ile AAT AUC transcript m1G 9 D 16 D 17 D 20 D 47 m5C 48 Y 55 m1A 58 CCA m2G 10 D 21 I 34  (cytoplasm)

1073. tRNA_Ile_TAT adding CCA to the tRNA (tRNA_Ile_TAT_adding_CCA)
   ATP + 2 CTP + tRNA Ile TAT AUA transcript D 20 Y 27 Y 34 Y 36 m7G 46 D 47 m5C 48 Y 55 m1A 58 Y 67 => 3 diphosphate + tRNA Ile TAT AUA transcript D 20 Y 27 Y 34 Y 36 m7G 46 D 47 m5C 48 Y 55 m1A 58 Y 67 CCA  (cytoplasm)

1074. tRNA_Ile_TAT_AUA_m2G_10
   S-adenosyl-L-methionine + tRNA Ile TAT AUA transcript D 20 Y 27 Y 34 Y 36 m7G 46 D 47 m5C 48 Y 55 m1A 58 Y 67 CCA => H+ + S-adenosyl-L-homocysteine + tRNA Ile TAT AUA transcript D 20 Y 27 Y 34 Y 36 m7G 46 D 47 m5C 48 Y 55 m1A 58 Y 67 CCA m2G 10  (cytoplasm)

1075. tRNA_Ile_TAT_AUA_D_21
   H+ + NADPH + tRNA Ile TAT AUA transcript D 20 Y 27 Y 34 Y 36 m7G 46 D 47 m5C 48 Y 55 m1A 58 Y 67 CCA m2G 10 => NADP(+) + tRNA Ile TAT AUA transcript D 20 Y 27 Y 34 Y 36 m7G 46 D 47 m5C 48 Y 55 m1A 58 Y 67 CCA m2G 10 D 21  (cytoplasm)

1076. tRNA_Leu_CAA adding CCA to the tRNA (tRNA_Leu_CAA_adding_CCA)
   ATP + 2 CTP + tRNA Leu CAA UUG transcript ac4C 12 D 20 m22G 26 m5C 34 Y 39 m5C 48 Y 55 => 3 diphosphate + tRNA Leu CAA UUG transcript ac4C 12 D 20 m22G 26 m5C 34 Y 39 m5C 48 Y 55 CCA  (cytoplasm)

1077. tRNA_Leu_CAA_UUG_m2G_10
   S-adenosyl-L-methionine + tRNA Leu CAA UUG transcript ac4C 12 D 20 m22G 26 m5C 34 Y 39 m5C 48 Y 55 CCA => H+ + S-adenosyl-L-homocysteine + tRNA Leu CAA UUG transcript ac4C 12 D 20 m22G 26 m5C 34 Y 39 m5C 48 Y 55 CCA m2G 10  (cytoplasm)

1078. tRNA_Leu_CAA_UUG_Gm_18
   S-adenosyl-L-methionine + tRNA Leu CAA UUG transcript ac4C 12 D 20 m22G 26 m5C 34 Y 39 m5C 48 Y 55 CCA m2G 10 => H+ + S-adenosyl-L-homocysteine + tRNA Leu CAA UUG transcript ac4C 12 D 20 m22G 26 m5C 34 Y 39 m5C 48 Y 55 CCA m2G 10 Gm 18  (cytoplasm)

1079. tRNA_Leu_CAA_UUG_D_22
   H+ + NADPH + tRNA Leu CAA UUG transcript ac4C 12 D 20 m22G 26 m5C 34 Y 39 m5C 48 Y 55 CCA m2G 10 Gm 18 => NADP(+) + tRNA Leu CAA UUG transcript ac4C 12 D 20 m22G 26 m5C 34 Y 39 m5C 48 Y 55 CCA m2G 10 Gm 18 D 22  (cytoplasm)

1080. tRNA_Leu_CAA_UUG_Y_32
   tRNA Leu CAA UUG transcript ac4C 12 D 20 m22G 26 m5C 34 Y 39 m5C 48 Y 55 CCA m2G 10 Gm 18 D 22 => tRNA Leu CAA UUG transcript ac4C 12 D 20 m22G 26 m5C 34 Y 39 m5C 48 Y 55 CCA m2G 10 Gm 18 D 22 Y 32  (cytoplasm)

1081. tRNA_Leu_CAA_UUG_m1G_37
   S-adenosyl-L-methionine + tRNA Leu CAA UUG transcript ac4C 12 D 20 m22G 26 m5C 34 Y 39 m5C 48 Y 55 CCA m2G 10 Gm 18 D 22 Y 32 => H+ + S-adenosyl-L-homocysteine + tRNA Leu CAA UUG transcript ac4C 12 D 20 m22G 26 m5C 34 Y 39 m5C 48 Y 55 CCA m2G 10 Gm 18 D 22 Y 32 m1G 37  (cytoplasm)

1082. tRNA_Leu_CAA_UUG_m5U_54
   S-adenosyl-L-methionine + tRNA Leu CAA UUG transcript ac4C 12 D 20 m22G 26 m5C 34 Y 39 m5C 48 Y 55 CCA m2G 10 Gm 18 D 22 Y 32 m1G 37 => H+ + S-adenosyl-L-homocysteine + tRNA Leu CAA UUG transcript ac4C 12 D 20 m22G 26 m5C 34 Y 39 m5C 48 Y 55 CCA m2G 10 Gm 18 D 22 Y 32 m1G 37 m5U 54  (cytoplasm)

1083. tRNA_Leu_CAA splicing (tRNA_Leu_CAA_splicing)
   NAD + tRNA Leu CAA UUG transcript ac4C 12 D 20 m22G 26 m5C 34 Y 39 m5C 48 Y 55 CCA m2G 10 Gm 18 D 22 Y 32 m1G 37 m5U 54 => AMP + 12 ATP + diphosphate + 6 GTP + 4 CTP + 10 UTP + Arr GT p + tRNA Leu CAA UUG transcript ac4C 12 D 20 m22G 26 m5C 34 Y 39 m5C 48 Y 55 CCA m2G 10 Gm 18 D 22 Y 32 m1G 37 m5U 54 splicing  (cytoplasm)

1084. tRNA_Leu_GAG adding CCA to the tRNA (tRNA_Leu_GAG_adding_CCA)
   ATP + 2 CTP + tRNA Leu GAG CUU transcript ac4C 12 D 16 D 20 m22G 26 Y 27 Y 39 m5C 48 Y 55 m1A 58 => 3 diphosphate + tRNA Leu GAG CUU transcript ac4C 12 D 16 D 20 m22G 26 Y 27 Y 39 m5C 48 Y 55 m1A 58 CCA  (cytoplasm)

1085. tRNA_Leu_GAG_CUU_m2G_10
   S-adenosyl-L-methionine + tRNA Leu GAG CUU transcript ac4C 12 D 16 D 20 m22G 26 Y 27 Y 39 m5C 48 Y 55 m1A 58 CCA => H+ + S-adenosyl-L-homocysteine + tRNA Leu GAG CUU transcript ac4C 12 D 16 D 20 m22G 26 Y 27 Y 39 m5C 48 Y 55 m1A 58 CCA m2G 10  (cytoplasm)

1086. tRNA_Leu_GAG_CUU_Gm_18
   S-adenosyl-L-methionine + tRNA Leu GAG CUU transcript ac4C 12 D 16 D 20 m22G 26 Y 27 Y 39 m5C 48 Y 55 m1A 58 CCA m2G 10 => H+ + S-adenosyl-L-homocysteine + tRNA Leu GAG CUU transcript ac4C 12 D 16 D 20 m22G 26 Y 27 Y 39 m5C 48 Y 55 m1A 58 CCA m2G 10 Gm 18  (cytoplasm)

1087. tRNA_Leu_GAG_CUU_D_21
   H+ + NADPH + tRNA Leu GAG CUU transcript ac4C 12 D 16 D 20 m22G 26 Y 27 Y 39 m5C 48 Y 55 m1A 58 CCA m2G 10 Gm 18 => NADP(+) + tRNA Leu GAG CUU transcript ac4C 12 D 16 D 20 m22G 26 Y 27 Y 39 m5C 48 Y 55 m1A 58 CCA m2G 10 Gm 18 D 21  (cytoplasm)

1088. tRNA_Leu_GAG_CUU_D_22
   H+ + NADPH + tRNA Leu GAG CUU transcript ac4C 12 D 16 D 20 m22G 26 Y 27 Y 39 m5C 48 Y 55 m1A 58 CCA m2G 10 Gm 18 D 21 => NADP(+) + tRNA Leu GAG CUU transcript ac4C 12 D 16 D 20 m22G 26 Y 27 Y 39 m5C 48 Y 55 m1A 58 CCA m2G 10 Gm 18 D 21 D 22  (cytoplasm)

1089. tRNA_Leu_GAG_CUU_Y_32
   tRNA Leu GAG CUU transcript ac4C 12 D 16 D 20 m22G 26 Y 27 Y 39 m5C 48 Y 55 m1A 58 CCA m2G 10 Gm 18 D 21 D 22 => tRNA Leu GAG CUU transcript ac4C 12 D 16 D 20 m22G 26 Y 27 Y 39 m5C 48 Y 55 m1A 58 CCA m2G 10 Gm 18 D 21 D 22 Y 32  (cytoplasm)

1090. tRNA_Leu_GAG_CUU_m1G_37
   S-adenosyl-L-methionine + tRNA Leu GAG CUU transcript ac4C 12 D 16 D 20 m22G 26 Y 27 Y 39 m5C 48 Y 55 m1A 58 CCA m2G 10 Gm 18 D 21 D 22 Y 32 => H+ + S-adenosyl-L-homocysteine + tRNA Leu GAG CUU transcript ac4C 12 D 16 D 20 m22G 26 Y 27 Y 39 m5C 48 Y 55 m1A 58 CCA m2G 10 Gm 18 D 21 D 22 Y 32 m1G 37  (cytoplasm)

1091. tRNA_Leu_GAG_CUU_m5U_54
   S-adenosyl-L-methionine + tRNA Leu GAG CUU transcript ac4C 12 D 16 D 20 m22G 26 Y 27 Y 39 m5C 48 Y 55 m1A 58 CCA m2G 10 Gm 18 D 21 D 22 Y 32 m1G 37 => H+ + S-adenosyl-L-homocysteine + tRNA Leu GAG CUU transcript ac4C 12 D 16 D 20 m22G 26 Y 27 Y 39 m5C 48 Y 55 m1A 58 CCA m2G 10 Gm 18 D 21 D 22 Y 32 m1G 37 m5U 54  (cytoplasm)

1092. tRNA_Leu_GAG adding CCA to the tRNA (tRNA_Leu_GAG_adding_CCA)
   ATP + 2 CTP + tRNA Leu GAG CUC transcript ac4C 12 D 16 D 20 m22G 26 Y 27 Y 39 m5C 48 Y 55 m1A 58 => 3 diphosphate + tRNA Leu GAG CUC transcript ac4C 12 D 16 D 20 m22G 26 Y 27 Y 39 m5C 48 Y 55 m1A 58 CCA  (cytoplasm)

1093. tRNA_Leu_GAG_CUC_m2G_10
   S-adenosyl-L-methionine + tRNA Leu GAG CUC transcript ac4C 12 D 16 D 20 m22G 26 Y 27 Y 39 m5C 48 Y 55 m1A 58 CCA => H+ + S-adenosyl-L-homocysteine + tRNA Leu GAG CUC transcript ac4C 12 D 16 D 20 m22G 26 Y 27 Y 39 m5C 48 Y 55 m1A 58 CCA m2G 10  (cytoplasm)

1094. tRNA_Leu_GAG_CUC_Gm_18
   S-adenosyl-L-methionine + tRNA Leu GAG CUC transcript ac4C 12 D 16 D 20 m22G 26 Y 27 Y 39 m5C 48 Y 55 m1A 58 CCA m2G 10 => H+ + S-adenosyl-L-homocysteine + tRNA Leu GAG CUC transcript ac4C 12 D 16 D 20 m22G 26 Y 27 Y 39 m5C 48 Y 55 m1A 58 CCA m2G 10 Gm 18  (cytoplasm)

1095. tRNA_Leu_GAG_CUC_D_21
   H+ + NADPH + tRNA Leu GAG CUC transcript ac4C 12 D 16 D 20 m22G 26 Y 27 Y 39 m5C 48 Y 55 m1A 58 CCA m2G 10 Gm 18 => NADP(+) + tRNA Leu GAG CUC transcript ac4C 12 D 16 D 20 m22G 26 Y 27 Y 39 m5C 48 Y 55 m1A 58 CCA m2G 10 Gm 18 D 21  (cytoplasm)

1096. tRNA_Leu_GAG_CUC_D_22
   H+ + NADPH + tRNA Leu GAG CUC transcript ac4C 12 D 16 D 20 m22G 26 Y 27 Y 39 m5C 48 Y 55 m1A 58 CCA m2G 10 Gm 18 D 21 => NADP(+) + tRNA Leu GAG CUC transcript ac4C 12 D 16 D 20 m22G 26 Y 27 Y 39 m5C 48 Y 55 m1A 58 CCA m2G 10 Gm 18 D 21 D 22  (cytoplasm)

1097. tRNA_Leu_GAG_CUC_Y_32
   tRNA Leu GAG CUC transcript ac4C 12 D 16 D 20 m22G 26 Y 27 Y 39 m5C 48 Y 55 m1A 58 CCA m2G 10 Gm 18 D 21 D 22 => tRNA Leu GAG CUC transcript ac4C 12 D 16 D 20 m22G 26 Y 27 Y 39 m5C 48 Y 55 m1A 58 CCA m2G 10 Gm 18 D 21 D 22 Y 32  (cytoplasm)

1098. tRNA_Leu_GAG_CUC_m1G_37
   S-adenosyl-L-methionine + tRNA Leu GAG CUC transcript ac4C 12 D 16 D 20 m22G 26 Y 27 Y 39 m5C 48 Y 55 m1A 58 CCA m2G 10 Gm 18 D 21 D 22 Y 32 => H+ + S-adenosyl-L-homocysteine + tRNA Leu GAG CUC transcript ac4C 12 D 16 D 20 m22G 26 Y 27 Y 39 m5C 48 Y 55 m1A 58 CCA m2G 10 Gm 18 D 21 D 22 Y 32 m1G 37  (cytoplasm)

1099. tRNA_Leu_GAG_CUC_m5U_54
   S-adenosyl-L-methionine + tRNA Leu GAG CUC transcript ac4C 12 D 16 D 20 m22G 26 Y 27 Y 39 m5C 48 Y 55 m1A 58 CCA m2G 10 Gm 18 D 21 D 22 Y 32 m1G 37 => H+ + S-adenosyl-L-homocysteine + tRNA Leu GAG CUC transcript ac4C 12 D 16 D 20 m22G 26 Y 27 Y 39 m5C 48 Y 55 m1A 58 CCA m2G 10 Gm 18 D 21 D 22 Y 32 m1G 37 m5U 54  (cytoplasm)

1100. tRNA_Leu_TAA adding CCA to the tRNA (tRNA_Leu_TAA_adding_CCA)
   ATP + 2 CTP + tRNA Leu TAA UUA transcript ac4C 12 D 16 D 20 m22G 26 Y 39 m5C 48 Y 55 m1A 58 => 3 diphosphate + tRNA Leu TAA UUA transcript ac4C 12 D 16 D 20 m22G 26 Y 39 m5C 48 Y 55 m1A 58 CCA  (cytoplasm)

1101. tRNA_Leu_TAA_UUA_m2G_10
   S-adenosyl-L-methionine + tRNA Leu TAA UUA transcript ac4C 12 D 16 D 20 m22G 26 Y 39 m5C 48 Y 55 m1A 58 CCA => H+ + S-adenosyl-L-homocysteine + tRNA Leu TAA UUA transcript ac4C 12 D 16 D 20 m22G 26 Y 39 m5C 48 Y 55 m1A 58 CCA m2G 10  (cytoplasm)

1102. tRNA_Leu_TAA_UUA_Gm_18
   S-adenosyl-L-methionine + tRNA Leu TAA UUA transcript ac4C 12 D 16 D 20 m22G 26 Y 39 m5C 48 Y 55 m1A 58 CCA m2G 10 => H+ + S-adenosyl-L-homocysteine + tRNA Leu TAA UUA transcript ac4C 12 D 16 D 20 m22G 26 Y 39 m5C 48 Y 55 m1A 58 CCA m2G 10 Gm 18  (cytoplasm)

1103. tRNA_Leu_TAA_UUA_D_22
   H+ + NADPH + tRNA Leu TAA UUA transcript ac4C 12 D 16 D 20 m22G 26 Y 39 m5C 48 Y 55 m1A 58 CCA m2G 10 Gm 18 => NADP(+) + tRNA Leu TAA UUA transcript ac4C 12 D 16 D 20 m22G 26 Y 39 m5C 48 Y 55 m1A 58 CCA m2G 10 Gm 18 D 22  (cytoplasm)

1104. tRNA_Leu_TAA_UUA_Cm_32
   S-adenosyl-L-methionine + tRNA Leu TAA UUA transcript ac4C 12 D 16 D 20 m22G 26 Y 39 m5C 48 Y 55 m1A 58 CCA m2G 10 Gm 18 D 22 => H+ + S-adenosyl-L-homocysteine + tRNA Leu TAA UUA transcript ac4C 12 D 16 D 20 m22G 26 Y 39 m5C 48 Y 55 m1A 58 CCA m2G 10 Gm 18 D 22 Cm 32  (cytoplasm)

1105. tRNA_Leu_TAG adding CCA to the tRNA (tRNA_Leu_TAG_adding_CCA)
   ATP + 2 CTP + tRNA Leu TAG CUA transcript ac4C 12 D 16 D 20 m22G 26 Y 27 Y 39 m5C 48 Y 55 m1A 58 => 3 diphosphate + tRNA Leu TAG CUA transcript ac4C 12 D 16 D 20 m22G 26 Y 27 Y 39 m5C 48 Y 55 m1A 58 CCA  (cytoplasm)

1106. tRNA_Leu_TAG_CUA_m2G_10
   S-adenosyl-L-methionine + tRNA Leu TAG CUA transcript ac4C 12 D 16 D 20 m22G 26 Y 27 Y 39 m5C 48 Y 55 m1A 58 CCA => H+ + S-adenosyl-L-homocysteine + tRNA Leu TAG CUA transcript ac4C 12 D 16 D 20 m22G 26 Y 27 Y 39 m5C 48 Y 55 m1A 58 CCA m2G 10  (cytoplasm)

1107. tRNA_Leu_TAG_CUA_Gm_18
   S-adenosyl-L-methionine + tRNA Leu TAG CUA transcript ac4C 12 D 16 D 20 m22G 26 Y 27 Y 39 m5C 48 Y 55 m1A 58 CCA m2G 10 => H+ + S-adenosyl-L-homocysteine + tRNA Leu TAG CUA transcript ac4C 12 D 16 D 20 m22G 26 Y 27 Y 39 m5C 48 Y 55 m1A 58 CCA m2G 10 Gm 18  (cytoplasm)

1108. tRNA_Leu_TAG_CUA_D_21
   H+ + NADPH + tRNA Leu TAG CUA transcript ac4C 12 D 16 D 20 m22G 26 Y 27 Y 39 m5C 48 Y 55 m1A 58 CCA m2G 10 Gm 18 => NADP(+) + tRNA Leu TAG CUA transcript ac4C 12 D 16 D 20 m22G 26 Y 27 Y 39 m5C 48 Y 55 m1A 58 CCA m2G 10 Gm 18 D 21  (cytoplasm)

1109. tRNA_Leu_TAG_CUA_D_22
   H+ + NADPH + tRNA Leu TAG CUA transcript ac4C 12 D 16 D 20 m22G 26 Y 27 Y 39 m5C 48 Y 55 m1A 58 CCA m2G 10 Gm 18 D 21 => NADP(+) + tRNA Leu TAG CUA transcript ac4C 12 D 16 D 20 m22G 26 Y 27 Y 39 m5C 48 Y 55 m1A 58 CCA m2G 10 Gm 18 D 21 D 22  (cytoplasm)

1110. tRNA_Leu_TAG_CUA_Y_32
   tRNA Leu TAG CUA transcript ac4C 12 D 16 D 20 m22G 26 Y 27 Y 39 m5C 48 Y 55 m1A 58 CCA m2G 10 Gm 18 D 21 D 22 => tRNA Leu TAG CUA transcript ac4C 12 D 16 D 20 m22G 26 Y 27 Y 39 m5C 48 Y 55 m1A 58 CCA m2G 10 Gm 18 D 21 D 22 Y 32  (cytoplasm)

1111. tRNA_Leu_TAG_CUA_m1G_37
   S-adenosyl-L-methionine + tRNA Leu TAG CUA transcript ac4C 12 D 16 D 20 m22G 26 Y 27 Y 39 m5C 48 Y 55 m1A 58 CCA m2G 10 Gm 18 D 21 D 22 Y 32 => H+ + S-adenosyl-L-homocysteine + tRNA Leu TAG CUA transcript ac4C 12 D 16 D 20 m22G 26 Y 27 Y 39 m5C 48 Y 55 m1A 58 CCA m2G 10 Gm 18 D 21 D 22 Y 32 m1G 37  (cytoplasm)

1112. tRNA_Leu_TAG_CUA_m5U_54
   S-adenosyl-L-methionine + tRNA Leu TAG CUA transcript ac4C 12 D 16 D 20 m22G 26 Y 27 Y 39 m5C 48 Y 55 m1A 58 CCA m2G 10 Gm 18 D 21 D 22 Y 32 m1G 37 => H+ + S-adenosyl-L-homocysteine + tRNA Leu TAG CUA transcript ac4C 12 D 16 D 20 m22G 26 Y 27 Y 39 m5C 48 Y 55 m1A 58 CCA m2G 10 Gm 18 D 21 D 22 Y 32 m1G 37 m5U 54  (cytoplasm)

1113. tRNA_Leu_TAG splicing (tRNA_Leu_TAG_splicing)
   NAD + tRNA Leu TAG CUA transcript ac4C 12 D 16 D 20 m22G 26 Y 27 Y 39 m5C 48 Y 55 m1A 58 CCA m2G 10 Gm 18 D 21 D 22 Y 32 m1G 37 m5U 54 => AMP + 6 ATP + diphosphate + 2 GTP + 3 CTP + 7 UTP + Arr GT p + tRNA Leu TAG CUA transcript ac4C 12 D 16 D 20 m22G 26 Y 27 Y 39 m5C 48 Y 55 m1A 58 CCA m2G 10 Gm 18 D 21 D 22 Y 32 m1G 37 m5U 54 splicing  (cytoplasm)

1114. tRNA_Leu_TAG adding CCA to the tRNA (tRNA_Leu_TAG_adding_CCA)
   ATP + 2 CTP + tRNA Leu TAG CUG transcript ac4C 12 D 16 D 20 m22G 26 Y 27 Y 39 m5C 48 Y 55 m1A 58 => 3 diphosphate + tRNA Leu TAG CUG transcript ac4C 12 D 16 D 20 m22G 26 Y 27 Y 39 m5C 48 Y 55 m1A 58 CCA  (cytoplasm)

1115. tRNA_Leu_TAG_CUG_m2G_10
   S-adenosyl-L-methionine + tRNA Leu TAG CUG transcript ac4C 12 D 16 D 20 m22G 26 Y 27 Y 39 m5C 48 Y 55 m1A 58 CCA => H+ + S-adenosyl-L-homocysteine + tRNA Leu TAG CUG transcript ac4C 12 D 16 D 20 m22G 26 Y 27 Y 39 m5C 48 Y 55 m1A 58 CCA m2G 10  (cytoplasm)

1116. tRNA_Leu_TAG_CUG_Gm_18
   S-adenosyl-L-methionine + tRNA Leu TAG CUG transcript ac4C 12 D 16 D 20 m22G 26 Y 27 Y 39 m5C 48 Y 55 m1A 58 CCA m2G 10 => H+ + S-adenosyl-L-homocysteine + tRNA Leu TAG CUG transcript ac4C 12 D 16 D 20 m22G 26 Y 27 Y 39 m5C 48 Y 55 m1A 58 CCA m2G 10 Gm 18  (cytoplasm)

1117. tRNA_Leu_TAG_CUG_D_21
   H+ + NADPH + tRNA Leu TAG CUG transcript ac4C 12 D 16 D 20 m22G 26 Y 27 Y 39 m5C 48 Y 55 m1A 58 CCA m2G 10 Gm 18 => NADP(+) + tRNA Leu TAG CUG transcript ac4C 12 D 16 D 20 m22G 26 Y 27 Y 39 m5C 48 Y 55 m1A 58 CCA m2G 10 Gm 18 D 21  (cytoplasm)

1118. tRNA_Leu_TAG_CUG_D_22
   H+ + NADPH + tRNA Leu TAG CUG transcript ac4C 12 D 16 D 20 m22G 26 Y 27 Y 39 m5C 48 Y 55 m1A 58 CCA m2G 10 Gm 18 D 21 => NADP(+) + tRNA Leu TAG CUG transcript ac4C 12 D 16 D 20 m22G 26 Y 27 Y 39 m5C 48 Y 55 m1A 58 CCA m2G 10 Gm 18 D 21 D 22  (cytoplasm)